pairedModel_B2R09_Kbase.sbml_AS40_Kbase (ashi198/FBA_analysis): Demand
Organism: an organism or community that the file does not name
2 reactions.
The model file names no subsystems; reactions are grouped by the subsystem or pathway that their identifiers have in BiGG, VMH, KEGG or MetaCyc, so a group may be only a fragment of its pathway.

Boundary reactions, cytosol_0, leaves the system: Biomass; Biomass.